ML_bin_5_pep (JianfengLiu1/Biohydrogen_GEMs_iMeta): Glycine, serine and threonine metabolism
Organism: an organism or community that the file does not name
3 reactions and 2 genes.
The model file names no subsystems; reactions are grouped by the subsystem or pathway that their identifiers have in BiGG, VMH, KEGG or MetaCyc, so a group may be only a fragment of its pathway.

- Choline + NADP+ => Betaine aldehyde + H+ + NADPH in the cytosol. CHOLD3, encoded by ML_bin_5_GM000567.
- Betaine aldehyde + H2O + NAD+ => Glycine betaine + 2 H+ + NADH in the cytosol. Betaine-aldehyde dehydrogenase (EC 1.2.1.8), no gene assigned.
- Glycine + H+ + Lipoylprotein S2X => S Aminomethyldihydrolipoylprotein CH6NS2X + CO2 in the cytosol. Glycine-cleavage complex (EC 1.4.4.2), encoded by ML_bin_5_GM000628.

Genes: ML_bin_5_GM000567, ML_bin_5_GM000628